Cardiolipin Biosynthesis CL(14:0/17:0/a-17:0/a-21:0) (SMP0200419)

Organism: Homo sapiens
Category: Metabolite Pathway / Metabolic

Reactions among these elements:
1. Dihydroxyacetone phosphate + NADH => Glycerol 3-phosphate + NAD; catalysed by Glycerol-3-phosphate dehydrogenase [NAD(+)], cytoplasmic (GPD1)
2. Tetradecanoyl-CoA  + Glycerol 3-phosphate => Coenzyme A + LysoPA(14:0/0:0); catalysed by Glycerol-3-phosphate acyltransferase (GPAM), glycerol-3-phosphate acyltransferase

Proteins:
Glycerol-3-phosphate dehydrogenase [NAD(+)], cytoplasmic (GPD1, P21695); 1-Acyl-sn-glycerol-3-phosphate acyltransferase epsilon (AGPAT5, Q9NUQ2); Phosphatidate cytidylyltransferase 2 (CDS2, O95674); CDP-diacylglycerol--glycerol-3-phosphate 3-phosphatidyltransferase, mitochondrial (PGS1, Q32NB8); Phosphatidylglycerophosphatase and protein-tyrosine phosphatase 1 (PTPMT1, Q8WUK0); Cardiolipin synthase (CRLS1, Q9UJA2); Glycerol-3-phosphate acyltransferase

Genes in the diagram:
GPAM

Metabolites:
CDP-DG(a-17:0/a-21:0); Coenzyme A; Cytidine monophosphate; Cytidine triphosphate; Dihydroxyacetone phosphate; Glycerol 3-phosphate; Heptadecanoyl-CoA; Hydrogen Ion; LysoPA(14:0/0:0); NAD; NADH; PG(16:0/16:0); PGP(14:0/17:0); Phosphate; Pyrophosphate; Tetradecanoyl-CoA ; Water

Summary:
Cardiolipin (CL) is an important component of the inner mitochondrial membrane where it constitutes about 20% of the total lipid composition. It is essential for the optimal function of numerous enzymes that are involved in mitochondrial energy metabolism (Wikipedia). Cardiolipin biosynthesis occurs mainly in the mitochondria, but there also exists an alternative synthesis route for CDP-diacylglycerol that takes place in the endoplasmic reticulum. This second route may supplement this pathway. All membrane-localized enzymes are coloured dark green in the image. First, dihydroxyacetone phosphate (or glycerone phosphate) from glycolysis is used by the cytosolic enzyme glycerol-3-phosphate dehydrogenase [NAD(+)] to synthesize sn-glycerol 3-phosphate. Second, the mitochondrial outer membrane enzyme glycerol-3-phosphate acyltransferase esterifies an acyl-group to the sn-1 position of sn-glycerol 3-phosphate to form 1-acyl-sn-glycerol 3-phosphate (lysophosphatidic acid or LPA). Third, the enzyme 1-acyl-sn-glycerol-3-phosphate acyltransferase converts LPA into phosphatidic acid (PA or 1,2-diacyl-sn-glycerol 3-phosphate) by esterifying an acyl-group to the sn-2 position of the glycerol backbone. PA is then transferred to the inner mitochondrial membrane to continue cardiolipin synthesis. Fourth, magnesium-dependent phosphatidate cytidylyltransferase catalyzes the conversion of PA into CDP-diacylglycerol. Fifth, CDP-diacylglycerol--glycerol-3-phosphate 3-phosphatidyltransferase synthesizes phosphatidylglycerophosphate (PGP). Sixth, phosphatidylglycerophosphatase and protein-tyrosine phosphatase dephosphorylates PGP to form phosphatidylglycerol (PG). Last, cardiolipin synthase catalyzes the synthesis of cardiolipin by transferring a phosphatidyl group from a second CDP-diacylglycerol to PG. It requires a divalent metal cation cofactor.

References:
PMID 16678169, PMID 21173190, PMID 22409430, PMID 16460752, PMID 24549054, PMID 7772607, PMID 14702039, PMID 17974005